One subsystem of 1431450.3 (emmamglass/PATHGENN), a genome-scale metabolic model of Helicobacter pylori PMSS1: 54 reactions and 40 genes.
The model file names no subsystems; reactions are grouped by the subsystem or pathway that their identifiers have in BiGG, VMH, KEGG or MetaCyc, so a group may be only a fragment of its pathway.
The model names genes by KEGG entries, such as abt:ABED_0456. These are probably homologs, not this organism's own genes.

1. 3.6.4.9-RXN, EC 3.6.1.15, 3.6.1.3, 3.6.1.5
   H2O + ATP → ADP + Phosphate + H+  (cytosol)
   Genes: abt:ABED_0456 or mmet:MCMEM_1767 or hpp:HPP12_1481 or hpb:HELPY_0379

2. Dgmp Phosphotransferase, EC 2.7.4.12, 2.7.4.8
   dGMP + ATP + H+ ⇌ dGDP + ADP  (cytosol)
   Genes: hpp:HPP12_0318

3. 2'-Deoxyguanosine 5'-diphosphate:oxidized-thioredoxin, EC 1.17.4.1
   GDP + trdrd ⇌ H2O + dGDP + trdox  (cytosol)
   Genes: hpa:HPAG1_0662 or hey:MWE_1269

4. Dgdp Phosphotransferase, EC 2.7.4.6
   ATP + dGDP ⇌ dGTP + ADP  (cytosol)
   Genes: hpa:HPAG1_0192

5. 2'-Deoxyadenosine 5'-diphosphate:oxidized-thioredoxin, EC 1.17.4.1
   ADP + trdrd ⇌ dADP + H2O + trdox  (cytosol)
   Genes: hpa:HPAG1_0662 or hey:MWE_1269

6. Dadp Phosphotransferase, EC 2.7.4.6
   ATP + dADP ⇌ dATP + ADP  (cytosol)
   Genes: hpa:HPAG1_0192

7. Atp:Damp Phosphotransferase, EC 2.7.4.11, 2.7.4.3
   ATP + H+ + dAMP ⇌ ADP + dADP  (cytosol)
   Genes: hpb:HELPY_0754

8. Sulfate Adenylyltransferase, EC 2.7.7.4
   APS + PPi → Sulfate + ATP  (cytosol)
   Genes: fla:SY85_11130 or aol:S58_11700 or bra:BRADO1063 or ccoi:YSU_00810 or ahu:A6A40_03165 or pmob:HG718_01310

9. Gtp Diphosphokinase, EC 2.7.6.5
   ATP + GTP ⇌ Guanosine 5'-triphosphate,3'-diphosphate + AMP + 2 H+  (cytosol)
   Genes: hpb:HELPY_0589

10. Guanosine-5'-Triphosphate,3'-Diphosphate Pyrophosphatase, EC 3.6.1.11, 3.6.1.40
   H2O + Guanosine 5'-triphosphate,3'-diphosphate → Phosphate + H+ + Guanosine 3',5'-bis(diphosphate)  (cytosol)
   Genes: hph:HPLT_01430

11. Guanosine-3',5'-bis(diphosphate) 3'-pyrophosphohydrolase, EC 3.1.7.2
   Guanosine 3',5'-bis(diphosphate) + H2O → PPi + GDP  (cytosol)
   Genes: hpb:HELPY_0589

12. Xmp:Pyrophosphate Phosphoribosyltransferase, EC 2.4.2.22, 2.4.2.8
   XAN + PRPP → PPi + H+ + XMP  (cytosol)
   Genes: hpp:HPP12_0744

13. IMP dehydrogenase, EC 1.1.1.205
   IMP + H2O + NAD ⇌ XMP + NADH + H+  (cytosol)
   Genes: hpy:HP0829

14. Xanthosine 5'-Phosphate Phosphohydrolase, EC 3.1.3.5
   H2O + XMP → Phosphate + Xanthosine  (cytosol)
   Genes: hpy:HP0930 or tnr:Thena_1171 or tki:TKV_c02870

15. Gmp Synthetase, EC 6.3.4.1, 6.3.5.2
   ATP + NH3 + XMP → PPi + AMP + 3 H+ + GMP  (cytosol)
   Genes: hpg:HPG27_988

16. Guanylate Kinase, EC 2.7.4.8
   GMP + ATP + H+ ⇌ GDP + ADP  (cytosol)
   Genes: hpp:HPP12_0318

17. 5'-AMP nucleotidase, EC 3.1.3.5
   H2O + GMP ⇌ Phosphate + Guanosine  (cytosol)
   Genes: hpy:HP0930 or tnr:Thena_1171 or tki:TKV_c02870

18. Inosine-5'-Phosphate:Nadp+ Oxidoreductase (Aminating), EC 1.6.6.8, 1.7.1.7
   NADPH + 2 H+ + GMP → NADP + NH3 + IMP  (cytosol)
   Genes: hpg:HPG27_810

19. 5'-AMP nucleotidase, EC 3.1.3.5, 3.1.3.99
   H2O + IMP ⇌ Phosphate + Inosine  (cytosol)
   Genes: hpy:HP0930 or tnr:Thena_1171 or tki:TKV_c02870

20. ADENYLOSUCCINATE-SYNTHASE-RXN, EC 6.3.4.4
   GTP + L-Aspartate + IMP → Phosphate + GDP + 2 H+ + Adenylosuccinate  (cytosol)
   Genes: hpb:HELPY_0260

21. 6-N-(1,2-dicarboxyethyl)AMP AMP-lyase, EC 4.3.2.2
   Adenylosuccinate ⇌ AMP + Fumarate  (cytosol)
   Genes: hpe:HPELS_01110

22. 6-N-(1,2-Dicarboxyethyl)Amp Amp-Lyase, EC 4.3.2.2
   SAICAR ⇌ Fumarate + AICAR  (cytosol)
   Genes: hpe:HPELS_01110

23. GMP synthase, EC 6.3.5.2
   H2O + ATP + L-Glutamine + XMP → PPi + AMP + L-Glutamate + 3 H+ + GMP  (cytosol)
   Genes: hpg:HPG27_988

24. Diphosphate 5-Phospho-Alpha-D-Ribosyltransferase, EC 2.4.2.22, 2.4.2.7, 2.4.2.8
   PRPP + Guanine → PPi + H+ + GMP  (cytosol)
   Genes: hpp:HPP12_0744 or syf:Synpcc7942_2454 or hpb:HELPY_0804

25. Adenylylsulfate Kinase, EC 2.7.1.25
   ATP + APS ⇌ 3-phosphoadenylylsulfate + ADP + H+  (cytosol)
   Genes: aol:S58_11700 or bra:BRADO1063 or ahu:A6A40_03165 or pmob:HG718_01310

26. Deoxyguanosine:orthophosphate ribosyltransferase, EC 2.4.2.1, 2.4.2.4
   deoxyribose-1-phosphate + Guanine → Deoxyguanosine + Phosphate  (cytosol)
   Genes: grl:LPB144_01320 or hpyb:HPOKI102_06220

27. Deoxyinosine:orthophosphate ribosyltransferase, EC 2.4.2.1, 2.4.2.4
   HYXN + deoxyribose-1-phosphate → Deoxyinosine + Phosphate  (cytosol)
   Genes: grl:LPB144_01320 or hpyb:HPOKI102_06220

28. 5'-Nucleotidase, EC 3.1.3.5
   H2O + AMP → Phosphate + Adenosine  (cytosol)
   Genes: hpy:HP0930 or tnr:Thena_1171 or tki:TKV_c02870

29. Purine Nucleoside Phosphorylase, EC 2.4.2.1
   Adenosine + Phosphate ⇌ Adenine + Ribose 1-phosphate  (cytosol)
   Genes: grl:LPB144_01320 or hpyb:HPOKI102_06220

30. Deoxyadenosine:orthophosphate ribosyltransferase, EC 2.4.2.1
   Adenine + deoxyribose-1-phosphate → Deoxyadenosine + Phosphate  (cytosol)
   Genes: grl:LPB144_01320 or hpyb:HPOKI102_06220

31. ADENPRIBOSYLTRAN-RXN, EC 2.4.2.7, 2.4.2.8
   PRPP + Adenine → PPi + AMP + H+  (cytosol)
   Genes: syf:Synpcc7942_2454 or hpb:HELPY_0804

32. Inosine:Phosphate Alpha-D-Ribosyltransferase, EC 2.4.2.1, 2.4.2.15
   HYXN + Ribose 1-phosphate → Inosine + Phosphate  (cytosol)
   Genes: grl:LPB144_01320 or hpyb:HPOKI102_06220

33. Xanthosine:Orthophosphate Ribosyltransferase, EC 2.4.2.-, 2.4.2.1
   XAN + Ribose 1-phosphate → Xanthosine + Phosphate  (cytosol)
   Genes: grl:LPB144_01320 or hpyb:HPOKI102_06220

34. Purine Nucleoside Phosphorylase, EC 2.4.2.1, 2.4.2.15
   Guanine + Ribose 1-phosphate → Guanosine + Phosphate  (cytosol)
   Genes: grl:LPB144_01320 or hpyb:HPOKI102_06220

35. 2'-Deoxyguanosine 5'-monophosphate phosphohydrolase, EC 3.1.3.5
   H2O + dGMP → Phosphate + Deoxyguanosine  (cytosol)
   Genes: hpy:HP0930 or tnr:Thena_1171 or tki:TKV_c02870 or hsd:SD1D_2073

36. 2'-Deoxyadenosine 5'-monophosphate phosphohydrolase, EC 3.1.3.5
   dAMP + H2O → Phosphate + Deoxyadenosine  (cytosol)
   Genes: hpy:HP0930 or tnr:Thena_1171 or tki:TKV_c02870 or hsd:SD1D_2073

37. Adp-Ribose Pyrophosphatase, EC 3.6.1.-, 3.6.1.13, 3.6.1.21
   ADPribose + H2O → AMP + 2 H+ + ribose-5-phosphate  (cytosol)
   Genes: noj:EJ995_08015

38. Allantoinase, EC 3.5.2.5
   (S)-(+)-allantoin + H2O → Allantoate + H+  (cytosol)
   Genes: llo:LLO_1318

39. 1-(5'-Phosphoribosyl)-5-Amino-4-Imidazolecarboxamide:Pyrophosphate Phosphoribosyltransferase, EC 2.4.2.7
   5-Amino-4-imidazolecarboxyamide + PRPP → AICAR + PPi + H+  (cytosol)
   Genes: syf:Synpcc7942_2454 or hpb:HELPY_0804

40. 2',3'-Cyclic GMP 3'-nucleotidohydrolase, EC 3.1.4.16
   2',3'-Cyclic GMP + H2O ⇌ Gp + H+  (cytosol)
   Genes: tki:TKV_c02870 or hpb:HELPY_0102

41. 3'-nucleotidase (GMP), EC 3.1.3.6
   H2O + Gp → Phosphate + Guanosine  (cytosol)
   Genes: tki:TKV_c02870 or hpb:HELPY_0102

42. 2',3'-Cyclic AMP 3'-nucleotidohydrolase, EC 3.1.4.16
   2',3'-Cyclic AMP + H2O ⇌ 3'-AMP + H+  (cytosol)
   Genes: tki:TKV_c02870 or hpb:HELPY_0102

43. 3'-Adenosine monophosphate phosphohydrolase, EC 3.1.3.6
   H2O + 3'-AMP → Phosphate + Adenosine  (cytosol)
   Genes: tki:TKV_c02870 or hpb:HELPY_0102

44. APS:ATP adenylyltransferase, EC 2.7.7.53
   ATP + APS → AppppA + Sulfate + H+  (cytosol)
   Genes: hpb:HELPY_0626 or trl:A3L10_05800

45. ADP:ATP adenylyltransferase, EC 2.7.7.53
   ATP + ADP → Phosphate + H+ + AppppA  (cytosol)
   Genes: hpb:HELPY_0626 or trl:A3L10_05800

46. ATP:IDP phosphotransferase, EC 2.7.4.6
   IDP + ATP ⇌ ITP + ADP  (cytosol)
   Genes: hpa:HPAG1_0192

47. ATP:ADP phosphatransferase
   →
   Genes: hpa:HPAG1_0192 Closed in the default model.

48. Gdp Phosphotransferase, EC 2.7.4.6
   ATP + GDP ⇌ ADP + GTP  (cytosol)
   Genes: hpa:HPAG1_0192

49. Atp:Didp Phosphotransferase, EC 2.7.4.6
   dIDP + ATP ⇌ dITP + ADP  (cytosol)
   Genes: hpa:HPAG1_0192

50. Adenylate Cyclase, Nucleus, EC 4.6.1.1
   ATP → cAMP + PPi + H+  (cytosol)
   Genes: oni:Osc7112_4342 or lep:Lepto7376_4199

51. Adenosine 3',5'-Phosphate 5'-Nucleotidohydrolase, Nucleus, EC 3.1.4.17, 3.1.4.53
   H2O + cAMP → AMP + H+  (cytosol)
   Genes: nga:Ngar_c25140

52. Guanylate Cyclase, Nucleus, EC 4.6.1.1, 4.6.1.2
   GTP → cGMP + PPi + H+  (cytosol)
   Genes: oni:Osc7112_4342 or lep:Lepto7376_4199

53. Phosphoribosylglycinamide Synthetase, EC 6.3.4.13
   5-Phosphoribosylamine + ATP + Glycine → GAR + ADP + Phosphate + H+  (cytosol)
   Genes: hpl:HPB8_270

54. Adenylokinase, EC 2.7.4.3
   ATP + AMP + H+ ⇌ 2 ADP  (cytosol)
   Genes: hpb:HELPY_0754

Genes: abt:ABED_0456, mmet:MCMEM_1767, hpp:HPP12_1481, hpb:HELPY_0379, hpp:HPP12_0318, fla:SY85_11130, aol:S58_11700, bra:BRADO1063, ccoi:YSU_00810, ahu:A6A40_03165, pmob:HG718_01310, hpy:HP0829, hpb:HELPY_0589, hpp:HPP12_0744, syf:Synpcc7942_2454, hpb:HELPY_0804, grl:LPB144_01320, hpyb:HPOKI102_06220, hpy:HP0930, tnr:Thena_1171, tki:TKV_c02870, hsd:SD1D_2073, hpg:HPG27_988, hpa:HPAG1_0662, hey:MWE_1269, noj:EJ995_08015, llo:LLO_1318, hpb:HELPY_0102, hpb:HELPY_0626, trl:A3L10_05800, hpa:HPAG1_0192, oni:Osc7112_4342, lep:Lepto7376_4199, hpe:HPELS_01110, hpl:HPB8_270, nga:Ngar_c25140, hpb:HELPY_0260, hph:HPLT_01430, hpb:HELPY_0754, hpg:HPG27_810

Subsystem: Purine metabolism